Biotin metabolism - Leptospira borgpetersenii JB197
KEGG pathway lbj00780
Organism: Leptospira borgpetersenii JB197 (Prokaryotes > Bacteria > Spirochaetota > Leptospira)
The steps and any description are KEGG's general ones. This genome's genes are matched to them by orthology.
Class: Metabolism > Metabolism of cofactors and vitamins

[Biotin biosynthesis, pimeloyl-ACP/CoA => biotin (module M00123, complete in this genome)]
1) Pimeloyl-[acyl-carrier protein] => 8-Amino-7-oxononanoate. Pimeloyl-[acyl-carrier protein] + L-Alanine <=> 8-Amino-7-oxononanoate + Acyl-carrier protein + CO2 (R10124, EC 2.3.1.47). Catalysed by 8-amino-7-oxononanoate synthase: bioF (LBJ_1873).
2) New starting compound: Pimeloyl-CoA => 8-Amino-7-oxononanoate. Pimeloyl-CoA + L-Alanine <=> 8-Amino-7-oxononanoate + CoA + CO2 (R03210, EC 2.3.1.47). Catalysed by 8-amino-7-oxononanoate synthase: bioF.
3) 8-Amino-7-oxononanoate => 7,8-Diaminononanoate. S-Adenosyl-L-methionine + 8-Amino-7-oxononanoate <=> S-Adenosyl-4-methylthio-2-oxobutanoate + 7,8-Diaminononanoate (R03231, EC 2.6.1.62). Catalysed by adenosylmethionine---8-amino-7-oxononanoate aminotransferase: bioA (LBJ_1871).
4) 7,8-Diaminononanoate => Dethiobiotin. ATP + 7,8-Diaminononanoate + CO2 <=> ADP + Orthophosphate + Dethiobiotin (R03182, EC 6.3.3.3). Catalysed by dethiobiotin synthetase: bioD (LBJ_1872).
5) Dethiobiotin => Biotin. Dethiobiotin + Sulfur donor + 2 S-Adenosyl-L-methionine + 2 e- + 2 H+ <=> Biotin + 2 L-Methionine + 2 5'-Deoxyadenosine (R01078, EC 2.8.1.6). Catalysed by biotin synthase: bioB (LBJ_1870).

[Further reactions]
  Malonyl-[acp] methyl ester => 3-Ketoglutaryl-[acp] methyl ester. Malonyl-[acp] methyl ester + Malonyl-[acyl-carrier protein] <=> 3-Ketoglutaryl-[acp] methyl ester + CO2 + Acyl-carrier protein (R10115, EC 2.3.1.179). Catalysed by 3-oxoacyl-[acyl-carrier-protein] synthase II: fabB (LBJ_2178).
  3-Ketoglutaryl-[acp] methyl ester => 3-Hydroxyglutaryl-[acp] methyl ester. 3-Ketoglutaryl-[acp] methyl ester + NADPH + H+ <=> 3-Hydroxyglutaryl-[acp] methyl ester + NADP+ (R10116, EC 1.1.1.100). Catalysed by 3-oxoacyl-[acyl-carrier protein] reductase: LBJ_0451, LBJ_1300, LBJ_2113, LBJ_3009.
  Glutaryl-[acp] methyl ester => 3-Ketopimeloyl-[acp] methyl ester. Glutaryl-[acp] methyl ester + Malonyl-[acyl-carrier protein] <=> 3-Ketopimeloyl-[acp] methyl ester + CO2 + Acyl-carrier protein (R10119, EC 2.3.1.179). Catalysed by 3-oxoacyl-[acyl-carrier-protein] synthase II: fabB.
  3-Ketopimeloyl-[acp] methyl ester => 3-Hydroxypimeloyl-[acp] methyl ester. 3-Ketopimeloyl-[acp] methyl ester + NADPH + H+ <=> 3-Hydroxypimeloyl-[acp] methyl ester + NADP+ (R10120, EC 1.1.1.100). Catalysed by 3-oxoacyl-[acyl-carrier protein] reductase: LBJ_0451, LBJ_1300, LBJ_2113, LBJ_3009.
  8-Amino-7-(carboxyamino)nonanoate => Dethiobiotin. 8-Amino-7-(carboxyamino)nonanoate + ATP <=> Dethiobiotin + ADP + Orthophosphate (R12934, EC 6.3.3.3). Catalysed by dethiobiotin synthetase: bioD.
  Biotin => Biotinyl-5'-AMP. ATP + Biotin <=> Diphosphate + Biotinyl-5'-AMP (R01074, EC 6.3.4.15). Catalysed by BirA family transcriptional regulator, biotin operon repressor / biotin---[acetyl-CoA-carboxylase] ligase: birA (LBJ_0490).
  Biotinyl-5'-AMP => Holo-[carboxylase]. Biotinyl-5'-AMP + Apo-[carboxylase] <=> AMP + Holo-[carboxylase] (R05145, EC 6.3.4.15). Catalysed by BirA family transcriptional regulator, biotin operon repressor / biotin---[acetyl-CoA-carboxylase] ligase: birA.

[Modules complete in this genome]
  Biotin biosynthesis, pimeloyl-ACP/CoA => biotin (M00123)
